One subsystem of SRR9222117.asm1 (Gibbons-Lab/2021_microbiome_course_data), a genome-scale metabolic model of an organism or community that the file does not name: 181 reactions and 121 genes (part 2 of 2).
The model file names no subsystems; reactions are grouped by the subsystem or pathway that their identifiers have in BiGG, VMH, KEGG or MetaCyc, so a group may be only a fragment of its pathway.

reaction | equation | compartment | EC | gene rule | PMID
Melibiose transport in via symport (periplasm) | H+ [periplasm] + Melibiose [periplasm] -> H+ [cytosol] + Melibiose [cytosol] | several | - | k141_69_61 or k141_79_167 | -
Methanol reversible transport via diffusion (periplasm) | Methanol [periplasm] <-> Methanol [cytosol] | several | - | none (spontaneous) | -
D-methionine transport via ABC system (periplasm) | ATP [cytosol] + H2O [cytosol] + D-Methionine [periplasm] -> ADP [cytosol] + H+ [cytosol] + D-Methionine [cytosol] + Phosphate [cytosol] | several | - | (k141_115_146 and k141_115_147) or (k141_115_145 and k141_115_146 and k141_115_147) or (k141_115_145 and k141_115_146 and k141_155_43) or (k141_155_43 and k141_155_44 and k141_155_45) | -
Nitrogen exchange, diffusion (periplasm) | Nitrogen [periplasm] <-> Nitrogen [cytosol] | several | - | - | -
Ammonia transport out via proton antiport | H+ [periplasm] + Ammonium [cytosol] -> H+ [cytosol] + Ammonium [periplasm] | several | - | k141_25_72 | -
NMN permease (periplasm) | NMN [periplasm] -> NMN [cytosol] | several | - | k141_53_2 | -
Nitrate transport via ABC system (periplasm) | ATP [cytosol] + H2O [cytosol] + Nitrate [periplasm] -> ADP [cytosol] + H+ [cytosol] + Nitrate [cytosol] + Phosphate [cytosol] | several | 3.6.3.26 | k141_178_69 or k141_7_38 or (k141_178_68 and k141_178_69) or (k141_178_69 and k141_7_38) or (k141_178_68 and k141_178_69 and k141_7_38) | -
Ornithine transport via ABC system (periplasm) | ATP [cytosol] + H2O [cytosol] + Ornithine [periplasm] -> ADP [cytosol] + H+ [cytosol] + Ornithine [cytosol] + Phosphate [cytosol] | several | 3.6.3.21 | k141_115_147 or k141_52_10 or (k141_150_6 and k141_52_10) or (k141_154_22 and k141_52_10) or (k141_117_9 and k141_154_20 and k141_52_10) | -
Phosphatidate transport via ABC system (n-C12:0, periplasm) | ATP [cytosol] + H2O [cytosol] + 1,2-didodecanoyl-sn-glycerol 3-phosphate [cytosol] -> ADP [cytosol] + H+ [cytosol] + 1,2-didodecanoyl-sn-glycerol 3-phosphate [periplasm] + Phosphate [cytosol] | several | - | k141_85_15 | -
Phosphatidate transport via ABC system (n-C14:0, periplasm) | ATP [cytosol] + H2O [cytosol] + 1,2-ditetradecanoyl-sn-glycerol 3-phosphate [cytosol] -> ADP [cytosol] + H+ [cytosol] + 1,2-ditetradecanoyl-sn-glycerol 3-phosphate [periplasm] + Phosphate [cytosol] | several | - | k141_85_15 | -
Phosphatidate transport via ABC system (n-C14:1, periplasm) | ATP [cytosol] + H2O [cytosol] + 1,2-ditetradec-7-enoyl-sn-glycerol 3-phosphate [cytosol] -> ADP [cytosol] + H+ [cytosol] + 1,2-ditetradec-7-enoyl-sn-glycerol 3-phosphate [periplasm] + Phosphate [cytosol] | several | - | k141_85_15 | -
Phosphatidate transport via ABC system (n-C16:0, periplasm) | ATP [cytosol] + H2O [cytosol] + 1,2-dihexadecanoyl-sn-glycerol 3-phosphate [cytosol] -> ADP [cytosol] + H+ [cytosol] + 1,2-dihexadecanoyl-sn-glycerol 3-phosphate [periplasm] + Phosphate [cytosol] | several | - | k141_85_15 | -
Phosphatidate transport via ABC system (n-C16:1, periplasm) | ATP [cytosol] + H2O [cytosol] + 1,2-dihexadec-9-enoyl-sn-glycerol 3-phosphate [cytosol] -> ADP [cytosol] + H+ [cytosol] + 1,2-dihexadec-9-enoyl-sn-glycerol 3-phosphate [periplasm] + Phosphate [cytosol] | several | - | k141_85_15 | -
Phosphatidate transport via ABC system (n-C18:0, periplasm) | ATP [cytosol] + H2O [cytosol] + 1,2-dioctadecanoyl-sn-glycerol 3-phosphate [cytosol] -> ADP [cytosol] + H+ [cytosol] + 1,2-dioctadecanoyl-sn-glycerol 3-phosphate [periplasm] + Phosphate [cytosol] | several | - | k141_85_15 | -
Phosphatidate transport via ABC system (n-C18:1, periplasm) | ATP [cytosol] + H2O [cytosol] + 1,2-dioctadec-11-enoyl-sn-glycerol 3-phosphate [cytosol] -> ADP [cytosol] + H+ [cytosol] + 1,2-dioctadec-11-enoyl-sn-glycerol 3-phosphate [periplasm] + Phosphate [cytosol] | several | - | k141_85_15 | -
Phosphatidylethanolamine transport via ABC system (n-C12:0, periplasm) | ATP [cytosol] + H2O [cytosol] + Phosphatidylethanolamine (didodecanoyl, n-C12:0) [cytosol] -> ADP [cytosol] + H+ [cytosol] + Phosphatidylethanolamine (didodecanoyl, n-C12:0) [periplasm] + Phosphate [cytosol] | several | - | k141_85_15 | -
Phosphatidylethanolamine transport via ABC system (n-C14:1, periplasm) | ATP [cytosol] + H2O [cytosol] + Phosphatidylethanolamine (ditetradec-7-enoyl, n-C14:1) [cytosol] -> ADP [cytosol] + H+ [cytosol] + Phosphatidylethanolamine (ditetradec-7-enoyl, n-C14:1) [periplasm] + Phosphate [cytosol] | several | - | k141_85_15 | -
Phosphatidylethanolamine transport via ABC system (n-C16:1, periplasm) | ATP [cytosol] + H2O [cytosol] + Phosphatidylethanolamine (dihexadec-9enoyl, n-C16:1) [cytosol] -> ADP [cytosol] + H+ [cytosol] + Phosphatidylethanolamine (dihexadec-9enoyl, n-C16:1) [periplasm] + Phosphate [cytosol] | several | - | k141_85_15 | -
Phosphatidylglycerol transport via ABC system (n-C12:0, periplasm) | ATP [cytosol] + H2O [cytosol] + Phosphatidylglycerol (didodecanoyl, n-C12:0) [cytosol] -> ADP [cytosol] + H+ [cytosol] + Phosphatidylglycerol (didodecanoyl, n-C12:0) [periplasm] + Phosphate [cytosol] | several | - | k141_85_15 | -
Phosphatidylglycerol transport via ABC system (n-C14:0, periplasm) | ATP [cytosol] + H2O [cytosol] + Phosphatidylglycerol (ditetradecanoyl, n-C14:0) [cytosol] -> ADP [cytosol] + H+ [cytosol] + Phosphatidylglycerol (ditetradecanoyl, n-C14:0) [periplasm] + Phosphate [cytosol] | several | - | k141_85_15 | -
Phosphatidylglycerol transport via ABC system (n-C14:1, periplasm) | ATP [cytosol] + H2O [cytosol] + Phosphatidylglycerol (ditetradec-7-enoyl, n-C14:1) [cytosol] -> ADP [cytosol] + H+ [cytosol] + Phosphatidylglycerol (ditetradec-7-enoyl, n-C14:1) [periplasm] + Phosphate [cytosol] | several | - | k141_85_15 | -
Phosphatidylglycerol transport via ABC system (n-C16:0, periplasm) | ATP [cytosol] + H2O [cytosol] + Phosphatidylglycerol (dihexadecanoyl, n-C16:0) [cytosol] -> ADP [cytosol] + H+ [cytosol] + Phosphatidylglycerol (dihexadecanoyl, n-C16:0) [periplasm] + Phosphate [cytosol] | several | - | k141_85_15 | -
Phosphatidylglycerol transport via ABC system (n-C16:1, periplasm) | ATP [cytosol] + H2O [cytosol] + Phosphatidylglycerol (dihexadec-9-enoyl, n-C16:1) [cytosol] -> ADP [cytosol] + H+ [cytosol] + Phosphatidylglycerol (dihexadec-9-enoyl, n-C16:1) [periplasm] + Phosphate [cytosol] | several | - | k141_85_15 | -
Phosphatidylglycerol transport via ABC system (n-C18:0, periplasm) | ATP [cytosol] + H2O [cytosol] + Phosphatidylglycerol (dioctadecanoyl, n-C18:0) [cytosol] -> ADP [cytosol] + H+ [cytosol] + Phosphatidylglycerol (dioctadecanoyl, n-C18:0) [periplasm] + Phosphate [cytosol] | several | - | k141_85_15 | -
Phosphatidylglycerol transport via ABC system (n-C18:1, periplasm) | ATP [cytosol] + H2O [cytosol] + Phosphatidylglycerol (dioctadec-11-enoyl, n-C18:1) [cytosol] -> ADP [cytosol] + H+ [cytosol] + Phosphatidylglycerol (dioctadec-11-enoyl, n-C18:1) [periplasm] + Phosphate [cytosol] | several | - | k141_85_15 | -
Phosphatidylglycerophosphate transport via ABC system (n-C12:0, periplasm) | ATP [cytosol] + H2O [cytosol] + Phosphatidylglycerophosphate (didodecanoyl, n-C12:0) [cytosol] -> ADP [cytosol] + H+ [cytosol] + Phosphatidylglycerophosphate (didodecanoyl, n-C12:0) [periplasm] + Phosphate [cytosol] | several | - | k141_85_15 | -
Phosphatidylglycerophosphate transport via ABC system (n-C14:0, periplasm) | ATP [cytosol] + H2O [cytosol] + Phosphatidylglycerophosphate (ditetradecanoyl, n-C14:0) [cytosol] -> ADP [cytosol] + H+ [cytosol] + Phosphatidylglycerophosphate (ditetradecanoyl, n-C14:0) [periplasm] + Phosphate [cytosol] | several | - | k141_85_15 | -
Phosphatidylglycerophosphate transport via ABC system (n-C14:1, periplasm) | ATP [cytosol] + H2O [cytosol] + Phosphatidylglycerophosphate (ditetradec-7-enoyl, n-C14:1) [cytosol] -> ADP [cytosol] + H+ [cytosol] + Phosphatidylglycerophosphate (ditetradec-7-enoyl, n-C14:1) [periplasm] + Phosphate [cytosol] | several | - | k141_85_15 | -
Phosphatidylglycerophosphate transport via ABC system (n-C16:0, periplasm) | ATP [cytosol] + H2O [cytosol] + Phosphatidylglycerophosphate (dihexadecanoyl, n-C16:0) [cytosol] -> ADP [cytosol] + H+ [cytosol] + Phosphatidylglycerophosphate (dihexadecanoyl, n-C16:0) [periplasm] + Phosphate [cytosol] | several | - | k141_85_15 | -
Phosphatidylglycerophosphate transport via ABC system (n-C16:1, periplasm) | ATP [cytosol] + H2O [cytosol] + Phosphatidylglycerophosphate (dihexadec-9-enoyl, n-C16:1) [cytosol] -> ADP [cytosol] + H+ [cytosol] + Phosphatidylglycerophosphate (dihexadec-9-enoyl, n-C16:1) [periplasm] + Phosphate [cytosol] | several | - | k141_85_15 | -
Phosphatidylglycerophosphate transport via ABC system (n-C18:0, periplasm) | ATP [cytosol] + H2O [cytosol] + Phosphatidylglycerophosphate (dioctadecanoyl, n-C18:0) [cytosol] -> ADP [cytosol] + H+ [cytosol] + Phosphatidylglycerophosphate (dioctadecanoyl, n-C18:0) [periplasm] + Phosphate [cytosol] | several | - | k141_85_15 | -
Phosphatidylglycerophosphate transport via ABC system (n-C18:1, periplasm) | ATP [cytosol] + H2O [cytosol] + Phosphatidylglycerophosphate (dioctadec-11-enoyl, n-C18:1) [cytosol] -> ADP [cytosol] + H+ [cytosol] + Phosphatidylglycerophosphate (dioctadec-11-enoyl, n-C18:1) [periplasm] + Phosphate [cytosol] | several | - | k141_85_15 | -
Phosphate transport in via three Na+ symporter (periplasm) | 3 Sodium [periplasm] + Phosphate [periplasm] -> 3 Sodium [cytosol] + Phosphate [cytosol] | several | - | k141_69_31 | -
L-Prolinylglycine (Pro-Gly) transport via ABC system (periplasm) | ATP [cytosol] + H2O [cytosol] + L-Prolinylglycine [periplasm] -> ADP [cytosol] + H+ [cytosol] + Phosphate [cytosol] + L-Prolinylglycine [cytosol] | several | - | (k141_90_18 and k141_90_19 and k141_90_20 and k141_90_21) or (k141_144_26 and k141_90_18 and k141_90_19 and k141_90_20 and k141_90_21) or (k141_67_12 and k141_90_18 and k141_90_19 and k141_90_20 and k141_90_21) or (k141_90_18 and k141_90_19 and k141_90_20 and k141_90_21 and k141_90_22) | -
L-proline transport via ABC system (periplasm) | ATP [cytosol] + H2O [cytosol] + L-Proline [periplasm] -> ADP [cytosol] + H+ [cytosol] + Phosphate [cytosol] + L-Proline [cytosol] | several | - | k141_155_43 or k141_155_56 or k141_196_11 or k141_7_38 or (k141_150_7 and k141_52_11) | -
Pseudouridine transport via permease | Pseudouridine [periplasm] -> Pseudouridine [cytosol] | several | - | k141_158_69 | -
Putrescine transport via ABC system (periplasm) | ATP [cytosol] + H2O [cytosol] + Putrescine [periplasm] -> ADP [cytosol] + H+ [cytosol] + Phosphate [cytosol] + Putrescine [cytosol] | several | 3.6.3.31 | k141_169_11 or k141_169_9 or (k141_169_11 and k141_57_22) or (k141_116_30 and k141_169_10 and k141_57_23) or (k141_169_10 and k141_169_11 and k141_169_9) or (k141_169_10 and k141_169_11 and k141_169_8 and k141_169_9) or (k141_169_10 and k141_169_11 and k141_169_9 and k141_57_25) | -
D-ribose transport via ABC system (periplasm) | ATP [cytosol] + H2O [cytosol] + D-Ribose [periplasm] -> ADP [cytosol] + H+ [cytosol] + Phosphate [cytosol] + D-Ribose [cytosol] | several | 3.6.3.17 | k141_7_11 or k141_87_42 | -
Salmochelin S4 transport via ABC system periplasm | ATP [cytosol] + H2O [cytosol] + Salmochelin-S4 [cytosol] -> ADP [cytosol] + H+ [cytosol] + Phosphate [cytosol] + Salmochelin-S4 [periplasm] | several | - | k141_84_37 or k141_85_15 | -
Sulfite transport via ABC system (periplasm) | ATP [cytosol] + H2O [cytosol] + Sulfite [periplasm] -> ADP [cytosol] + H+ [cytosol] + Phosphate [cytosol] + Sulfite [cytosol] | several | - | k141_116_30 or (k141_157_44 and k141_178_69) | -
Sucrose transport via PEP:Pyr  (periplasm) | Phosphoenolpyruvate [cytosol] + Sucrose [periplasm] -> Pyruvate [cytosol] + Sucrose 6-phosphate [cytosol] | several | - | k141_115_130 or (k141_116_38 and k141_116_40) or (k141_116_38 and k141_116_40 and k141_158_125) | -
D Tagatose transport via PEPPyr PTS periplasm | Phosphoenolpyruvate [cytosol] + D-Tagatose [periplasm] -> Pyruvate [cytosol] + D-Tagatose-1-phosphate [cytosol] | several | - | k141_116_38 and k141_156_16 | -
Thymidine transport in via proton symport (periplasm) | H+ [periplasm] + Thymidine [periplasm] -> H+ [cytosol] + Thymidine [cytosol] | several | - | k141_158_69 | -
L-threonine transport via ABC system (periplasm) | ATP [cytosol] + H2O [cytosol] + L-Threonine [periplasm] -> ADP [cytosol] + H+ [cytosol] + Phosphate [cytosol] + L-Threonine [cytosol] | several | - | k141_196_11 or k141_23_52 or k141_84_32 | -
Trinitrotoluene transport via diffusion  periplasm to cytosol  irreversible | 2 4 6 Trinitrotoluene [periplasm] -> 2 4 6 Trinitrotoluene [cytosol] | several | - | - | -
Trehalose transport via PEP:Pyr PTS (periplasm) | Phosphoenolpyruvate [cytosol] + Trehalose [periplasm] -> Pyruvate [cytosol] + Alpha,alpha'-Trehalose 6-phosphate [cytosol] | several | 2.7.1.69 | (k141_116_38 and k141_116_40) or (k141_116_40 and k141_156_44) or (k141_116_38 and k141_116_40 and k141_156_44) | -
Uric acid transporter | H+ [periplasm] + Urate [periplasm] -> H+ [cytosol] + Urate [cytosol] | several | - | k141_25_48 | -
Uracil transport in via proton symport (periplasm) | H+ [periplasm] + Uracil [periplasm] -> H+ [cytosol] + Uracil [cytosol] | several | - | k141_178_35 or k141_25_48 | -
Urea transport via facilitate diffusion (periplasm) | Urea [periplasm] <-> Urea [cytosol] | several | - | - | -
Xanthine transport in via proton symport (periplasm) | H+ [periplasm] + Xanthine [periplasm] -> H+ [cytosol] + Xanthine [cytosol] | several | - | k141_178_35 or k141_25_48 | -
D-xylose transport via ABC system (periplasm) | ATP [cytosol] + H2O [cytosol] + D-Xylose [periplasm] -> ADP [cytosol] + H+ [cytosol] + Phosphate [cytosol] + D-Xylose [cytosol] | several | - | k141_87_42 | -
D-xylose transport in via proton symport (periplasm) | H+ [periplasm] + D-Xylose [periplasm] -> H+ [cytosol] + D-Xylose [cytosol] | several | - | k141_69_61 | -
Cadmium (Cd+2) transport out via proton antiport (periplasm) | Cadmium [cytosol] + H+ [periplasm] + Potassium [periplasm] -> Cadmium [periplasm] + H+ [cytosol] + Potassium [cytosol] | several | - | k141_158_84 | -
Ammonium transport out via K+ antiport (periplasm) | Potassium [cytosol] + Ammonium [periplasm] -> Potassium [periplasm] + Ammonium [cytosol] | several | - | k141_84_27 | -
Cobalt transport out via proton antiporter (periplasm) | Co2+ [cytosol] + H+ [periplasm] + Potassium [periplasm] -> Co2+ [periplasm] + H+ [cytosol] + Potassium [cytosol] | several | - | k141_158_84 | -
Iron(II) transport out via antiport (periplasm) | Fe2+ [cytosol] + H+ [periplasm] + Potassium [periplasm] -> Fe2+ [periplasm] + H+ [cytosol] + Potassium [cytosol] | several | - | k141_158_84 | -
Iron (II) transport via ABC system (GTP) (periplasm) | Fe2+ [periplasm] + GTP [cytosol] + H2O [cytosol] -> Fe2+ [cytosol] + GDP [cytosol] + H+ [cytosol] + Phosphate [cytosol] | several | - | k141_178_76 or k141_79_27 | -
Nickel transport out via antiport (periplasm) | H+ [periplasm] + Potassium [periplasm] + Nickel [cytosol] -> H+ [cytosol] + Potassium [cytosol] + Nickel [periplasm] | several | - | k141_158_84 | -
Zinc transport out via antiport (periplasm) | H+ [periplasm] + Potassium [periplasm] + Zinc [cytosol] -> H+ [cytosol] + Potassium [cytosol] + Zinc [periplasm] | several | - | k141_158_84 | -
D-carnitine transport via ABC system (periplasm) | ATP [cytosol] + D-Carnitine [periplasm] + H2O [cytosol] -> ADP [cytosol] + D-Carnitine [cytosol] + H+ [cytosol] + Phosphate [cytosol] | several | - | k141_155_43 or k141_196_11 | -
L-carnitine/D-carnitine antiporter (periplasm) | D-Carnitine [cytosol] + L-Carnitine [periplasm] -> D-Carnitine [periplasm] + L-Carnitine [cytosol] | several | - | - | -
Chromate transport via ABC system (periplasm) | ATP [cytosol] + Chromate [periplasm] + H2O [cytosol] -> ADP [cytosol] + Chromate [cytosol] + H+ [cytosol] + Phosphate [cytosol] | several | - | k141_116_30 or (k141_157_44 and k141_178_69) | -
Chromate transport out via proton antiport (cytoplasm to periplasm) | Chromate [cytosol] + H+ [periplasm] -> Chromate [periplasm] + H+ [cytosol] | several | - | k141_19_40 | -
L-cysteine export via ABC system (cytoplasm to periplasm) | ATP [cytosol] + L-Cysteine [cytosol] + H2O [cytosol] -> ADP [cytosol] + L-Cysteine [periplasm] + H+ [cytosol] + Phosphate [cytosol] | several | 3.6.3.21 | (k141_117_39 and k141_157_94) or (k141_157_94 and k141_84_38) or (k141_157_94 and k141_85_14) | -
L-cysteine uptake via ABC system (periplasm) | ATP [cytosol] + L-Cysteine [periplasm] + H2O [cytosol] -> ADP [cytosol] + L-Cysteine [cytosol] + H+ [cytosol] + Phosphate [cytosol] | several | 3.6.3.21 | (k141_117_10 and k141_117_9 and k141_154_20) or (k141_117_9 and k141_150_7 and k141_154_20) | -
Formate transport via proton symport (uptake only, periplasm) | Formate [periplasm] + H+ [periplasm] -> Formate [cytosol] + H+ [cytosol] | several | - | k141_79_214 | -
Formate transport via diffusion (cytoplasm to periplasm) | Formate [cytosol] -> Formate [periplasm] | several | - | k141_79_214 | -
Glycine betaine transport via ABC system (periplasm) | ATP [cytosol] + Glycine betaine [periplasm] + H2O [cytosol] -> ADP [cytosol] + Glycine betaine [cytosol] + H+ [cytosol] + Phosphate [cytosol] | several | - | k141_144_5 or k141_155_43 or k141_158_74 or k141_7_38 or (k141_104_16 and k141_25_91) | -
Glycine betaine transport via proton antiport (periplasm) | Glycine betaine [cytosol] + H+ [periplasm] -> Glycine betaine [periplasm] + H+ [cytosol] | several | - | - | -
Glutathione export via ABC system (cytoplasm to periplasm) | ATP [cytosol] + Reduced glutathione [cytosol] + H2O [cytosol] -> ADP [cytosol] + Reduced glutathione [periplasm] + H+ [cytosol] + Phosphate [cytosol] | several | - | k141_85_15 or (k141_117_39 and k141_157_94) or (k141_157_94 and k141_84_38) or (k141_157_94 and k141_85_14) | -
Reduced glutathione via ABC system (periplasm) | ATP [cytosol] + Reduced glutathione [periplasm] + H2O [cytosol] -> ADP [cytosol] + Reduced glutathione [cytosol] + H+ [cytosol] + Phosphate [cytosol] | several | - | (k141_144_28 and k141_144_30 and k141_67_12 and k141_90_21) or (k141_144_28 and k141_144_30 and k141_90_21 and k141_90_22) or (k141_144_28 and k141_149_67 and k141_90_21 and k141_90_22) | -
L-isoleucine transport via ABC system (periplasm) | ATP [cytosol] + H2O [cytosol] + L-Isoleucine [periplasm] -> ADP [cytosol] + H+ [cytosol] + L-Isoleucine [cytosol] + Phosphate [cytosol] | several | - | k141_196_11 or k141_23_52 or k141_7_88 or k141_84_32 or (k141_150_7 and k141_52_11) | -
L-isoleucine transport out via proton antiport (periplasm) | H+ [periplasm] + L-Isoleucine [cytosol] -> H+ [cytosol] + L-Isoleucine [periplasm] | several | - | k141_157_98 | -
L-isoleucine reversible transport via proton symport (periplasm) | H+ [periplasm] + L-Isoleucine [periplasm] -> H+ [cytosol] + L-Isoleucine [cytosol] | several | - | k141_158_41 | -
L-leucine transport via ABC system (periplasm) | ATP [cytosol] + H2O [cytosol] + L-Leucine [periplasm] -> ADP [cytosol] + H+ [cytosol] + L-Leucine [cytosol] + Phosphate [cytosol] | several | - | k141_155_56 or k141_196_11 or k141_23_52 or k141_7_88 or k141_84_32 or (k141_150_7 and k141_52_11) | -
L-leucine transport out via proton antiport (periplasm) | H+ [periplasm] + L-Leucine [cytosol] -> H+ [cytosol] + L-Leucine [periplasm] | several | - | k141_157_98 | -
L-leucine reversible transport via proton symport (periplasm) | H+ [periplasm] + L-Leucine [periplasm] -> H+ [cytosol] + L-Leucine [cytosol] | several | - | k141_158_41 | -
L-methionine transport via ABC system (periplasm) | ATP [cytosol] + H2O [cytosol] + L-Methionine [periplasm] -> ADP [cytosol] + H+ [cytosol] + L-Methionine [cytosol] + Phosphate [cytosol] | several | - | (k141_115_146 and k141_115_147) or (k141_150_7 and k141_52_11) or (k141_115_145 and k141_115_146 and k141_115_147) or (k141_115_145 and k141_115_146 and k141_155_43) or (k141_155_43 and k141_155_44 and k141_155_45) | -
L-methionine tranport out via proton antiport (periplasm) | H+ [periplasm] + L-Methionine [cytosol] -> H+ [cytosol] + L-Methionine [periplasm] | several | - | k141_157_98 | -
Manganese transport in via permease (no H+) | Manganese [cytosol] -> Manganese [periplasm] | several | - | k141_178_13 | -
Manganese (Mn+2) transport in via proton symport (periplasm) | H+ [periplasm] + Manganese [periplasm] -> H+ [cytosol] + Manganese [cytosol] | several | - | k141_156_32 | -
Protoheme transport via ABC system  periplasm to cytosol | ATP [cytosol] + H2O [cytosol] + Protoheme [periplasm] -> ADP [cytosol] + H+ [cytosol] + Protoheme [cytosol] + Phosphate [cytosol] | several | - | k141_7_160 | -
Protoheme transport via ABC system (periplasm) | ATP [cytosol] + H2O [cytosol] + Protoheme [cytosol] -> ADP [cytosol] + H+ [cytosol] + Protoheme [periplasm] + Phosphate [cytosol] | several | 3.6.3.41 | - | -
Spermidine transport via ABC system (periplasm) | ATP [cytosol] + H2O [cytosol] + Spermidine [periplasm] -> ADP [cytosol] + H+ [cytosol] + Phosphate [cytosol] + Spermidine [cytosol] | several | 3.6.3.31 | k141_169_9 or (k141_169_11 and k141_57_22) or (k141_116_30 and k141_169_10 and k141_57_23) or (k141_169_10 and k141_169_11 and k141_169_8 and k141_169_9) | -
Spermidine transport out via proton antiport (periplasm) | H+ [periplasm] + Spermidine [cytosol] -> H+ [cytosol] + Spermidine [periplasm] | several | - | - | -
L-valine transport via ABC system (periplasm) | ATP [cytosol] + H2O [cytosol] + L-Valine [periplasm] -> ADP [cytosol] + H+ [cytosol] + Phosphate [cytosol] + L-Valine [cytosol] | several | - | k141_196_11 or k141_23_52 or k141_7_88 or k141_84_32 or (k141_150_7 and k141_52_11) | -
L-valine transport out via proton antiport (periplasm) | H+ [periplasm] + L-Valine [cytosol] -> H+ [cytosol] + L-Valine [periplasm] | several | - | k141_157_98 | -
L-valine reversible transport via proton symport (periplasm) | H+ [periplasm] + L-Valine [periplasm] -> H+ [cytosol] + L-Valine [cytosol] | several | - | k141_158_41 | -

Subsystem: Transport, Inner Membrane